AGORA 1.03 Listeria monocytogenes serotype 7 SLCC 2482: Vitamin B6 metabolism
Organism: Listeria monocytogenes serotype 7 SLCC 2482
4 reactions and 5 genes.

1. Erythrose 4-phosphate dehydrogenase (E4PD), EC 1.2.1.72
   D-Erythrose 4-phosphate + Water + Nicotinamide adenine dinucleotide <=> 4-Phospho-D-erythronate + 2 proton + Nicotinamide adenine dinucleotide - reduced  (cytosol)
   Genes: 863767.5.peg.2469

2. Pyridoxine biosynthesis glutamine amidotransferase (PLPS)
   Glyceraldehyde 3-phosphate + L-glutamine + D-ribulose 5-phosphate(2-) => L-glutamate(1-) + 3 Water + proton + hydrogenphosphate + Pyridoxal 5-phosphate  (cytosol)
   Genes: 863767.5.peg.2165 or 863767.5.peg.2166

3. O-Phospho-4-hydroxy-L-threonine:2-oxoglutarate aminotransferase (OHPBAT), EC 2.6.1.52
   L-glutamate(1-) + 2-Oxo-3-hydroxy-4-phosphobutanoate <=> 2-Oxoglutarate + O-Phospho-4-hydroxy-L-threonine  (cytosol)
   Genes: 863767.5.peg.2852

4. 4-Hydroxy-L-threonine synthase (4HTHRS), EC 4.2.3, 4.2.3.1
   Water + O-Phospho-4-hydroxy-L-threonine => 4-Hydroxy-L-threonine + hydrogenphosphate  (cytosol)
   Genes: 863767.5.peg.2557

Genes: 863767.5.peg.2557, 863767.5.peg.2469, 863767.5.peg.2852, 863767.5.peg.2165, 863767.5.peg.2166